Pathway: Microbial metabolism in diverse environments - Citrobacter pasteurii (part 1 of 2)
KEGG pathway cpar01120
Organism: Citrobacter pasteurii (Prokaryotes > Bacteria > Enterobacteria > Citrobacter)
The steps and any description are KEGG's general ones. This genome's genes are matched to them by orthology.
Class: Pathway map

Pentose phosphate pathway (Pentose phosphate cycle) (module M00004, complete in this genome)
Step 1: beta-D-Glucose 6-phosphate <=> D-Glucono-1,5-lactone 6-phosphate. beta-D-Glucose 6-phosphate + NADP+ <=> D-Glucono-1,5-lactone 6-phosphate + NADPH + H+ (R02736, EC 1.1.1.363, 1.1.1.49). Catalysed by glucose-6-phosphate 1-dehydrogenase: zwf (CUC49_09785). Alternatively: beta-D-Glucose 6-phosphate + NAD+ <=> D-Glucono-1,5-lactone 6-phosphate + NADH + H+ (R10907, EC 1.1.1.363). Catalysed by glucose-6-phosphate 1-dehydrogenase: zwf.
Step 2: D-Glucono-1,5-lactone 6-phosphate <=> 6-Phospho-D-gluconate. D-Glucono-1,5-lactone 6-phosphate + H2O <=> 6-Phospho-D-gluconate (R02035, EC 3.1.1.31). Catalysed by 6-phosphogluconolactonase: CUC49_03610.
Step 3: 6-Phospho-D-gluconate <=> D-Ribulose 5-phosphate. 6-Phospho-D-gluconate + NADP+ <=> D-Ribulose 5-phosphate + CO2 + NADPH + H+ (R01528, EC 1.1.1.44). Catalysed by 6-phosphogluconate dehydrogenase: CUC49_05215. Alternatively: 6-Phospho-D-gluconate + NAD+ <=> D-Ribulose 5-phosphate + CO2 + NADH + H+ (R10221, EC 1.1.1.343). Catalysed by 6-phosphogluconate dehydrogenase: CUC49_05215.
Step 4: D-Ribulose 5-phosphate <=> D-Xylulose 5-phosphate (R01529, EC 5.1.3.1). Catalysed by ribulose-phosphate 3-epimerase: CUC49_17470.
Step 5: From the product of step 3: D-Ribulose 5-phosphate <=> D-Ribose 5-phosphate. D-Ribose 5-phosphate <=> D-Ribulose 5-phosphate (R01056, EC 5.3.1.6). Catalysed by ribose 5-phosphate isomerase A: CUC49_14965.
Step 6: D-Ribose 5-phosphate + D-Xylulose 5-phosphate <=> Sedoheptulose 7-phosphate + D-Glyceraldehyde 3-phosphate. Sedoheptulose 7-phosphate + D-Glyceraldehyde 3-phosphate <=> D-Ribose 5-phosphate + D-Xylulose 5-phosphate (R01641, EC 2.2.1.1). Catalysed by transketolase: CUC49_02665, CUC49_02670, tkt (CUC49_12640), tkt (CUC49_15065).
Step 7: Sedoheptulose 7-phosphate + D-Glyceraldehyde 3-phosphate <=> D-Erythrose 4-phosphate + D-Fructose 6-phosphate (R08575, EC 2.2.1.2). Catalysed by transaldolase: tal (CUC49_00035).
Step 8: D-Erythrose 4-phosphate + D-Xylulose 5-phosphate <=> D-Fructose 6-phosphate + D-Glyceraldehyde 3-phosphate. D-Fructose 6-phosphate + D-Glyceraldehyde 3-phosphate <=> D-Erythrose 4-phosphate + D-Xylulose 5-phosphate (R01067, EC 2.2.1.1). Catalysed by transketolase: CUC49_02665, CUC49_02670, tkt.
Step 9: D-Fructose 6-phosphate <=> alpha-D-Glucose 6-phosphate. alpha-D-Glucose 6-phosphate <=> D-Fructose 6-phosphate (R13199, EC 5.3.1.9). Catalysed by glucose-6-phosphate isomerase: CUC49_20855.
Step 10: alpha-D-Glucose 6-phosphate <=> beta-D-Glucose 6-phosphate (R02739, EC 5.1.3.15, 5.3.1.9). Catalysed by glucose-6-phosphate 1-epimerase: CUC49_06140; glucose-6-phosphate isomerase: CUC49_20855.

Trans-cinnamate degradation, trans-cinnamate => acetyl-CoA (module M00545, complete in this genome)
Step 1: trans-Cinnamate <=> cis-3-(3-Carboxyethenyl)-3,5-cyclohexadiene-1,2-diol. trans-Cinnamate + Oxygen + NADH + H+ <=> cis-3-(3-Carboxyethenyl)-3,5-cyclohexadiene-1,2-diol + NAD+ (R06783, EC 1.14.12.19). Catalysed by 3-phenylpropionate/trans-cinnamate dioxygenase ferredoxin reductase component: CUC49_13155; 3-phenylpropionate/trans-cinnamate dioxygenase subunit alpha: CUC49_13135; 3-phenylpropionate/trans-cinnamate dioxygenase subunit beta: CUC49_13140; 3-phenylpropionate/trans-cinnamate dioxygenase ferredoxin component: CUC49_13145.
Step 2: cis-3-(3-Carboxyethenyl)-3,5-cyclohexadiene-1,2-diol <=> trans-2,3-Dihydroxycinnamate. cis-3-(3-Carboxyethenyl)-3,5-cyclohexadiene-1,2-diol + NAD+ <=> trans-2,3-Dihydroxycinnamate + NADH + H+ (R06785, EC 1.3.1.87). Catalysed by 2,3-dihydroxy-2,3-dihydrophenylpropionate dehydrogenase: CUC49_13150.
Step 3: From the substrate of step 1: trans-Cinnamate => trans-3-Hydroxycinnamate. Reaction R06781. No gene is listed for this step.
Step 4: trans-3-Hydroxycinnamate <=> trans-2,3-Dihydroxycinnamate. trans-3-Hydroxycinnamate + Oxygen + NADH + H+ <=> trans-2,3-Dihydroxycinnamate + H2O + NAD+ (R06787, EC 1.14.13.127). Catalysed by 3-(3-hydroxy-phenyl)propionate hydroxylase: mhpA (CUC49_01470).
Step 5: trans-2,3-Dihydroxycinnamate <=> 2-Hydroxy-6-ketononatrienedioate. trans-2,3-Dihydroxycinnamate + Oxygen <=> 2-Hydroxy-6-ketononatrienedioate (R06788, EC 1.13.11.16). Catalysed by 2,3-dihydroxyphenylpropionate 1,2-dioxygenase: mhpB (CUC49_01475).
Step 6: 2-Hydroxy-6-ketononatrienedioate <=> 2-Hydroxy-2,4-pentadienoate. 2-Hydroxy-6-ketononatrienedioate + H2O <=> 2-Hydroxy-2,4-pentadienoate + Fumarate (R06789, EC 3.7.1.14). Catalysed by 2-hydroxy-6-oxonona-2,4-dienedioate hydrolase: CUC49_01480.
Step 7: 2-Hydroxy-2,4-pentadienoate <=> 4-Hydroxy-2-oxopentanoate. 2-Hydroxy-2,4-pentadienoate + H2O <=> 4-Hydroxy-2-oxopentanoate (R02601, EC 4.2.1.80). Catalysed by 2-keto-4-pentenoate hydratase: CUC49_01485.
Step 8: 4-Hydroxy-2-oxopentanoate <=> Acetaldehyde. Acetaldehyde + Pyruvate <=> 4-Hydroxy-2-oxopentanoate (R00750, EC 4.1.3.39). Catalysed by 4-hydroxy 2-oxovalerate aldolase: dmpG (CUC49_01495).
Step 9: Acetaldehyde <=> Acetyl-CoA. Acetaldehyde + CoA + NAD+ <=> Acetyl-CoA + NADH + H+ (R00228, EC 1.2.1.10). Catalysed by aldehyde dehydrogenase: CUC49_12590; acetaldehyde dehydrogenase / alcohol dehydrogenase: CUC49_09025; acetaldehyde dehydrogenase: CUC49_01490.

Lysine degradation, bacteria, L-lysine => succinate (module M00956, complete in this genome)
Step 1: L-Lysine <=> Cadaverine. L-Lysine <=> Cadaverine + CO2 (R00462, EC 4.1.1.18). Catalysed by lysine decarboxylase: CUC49_00925.
Step 2: Cadaverine <=> 5-Aminopentanal. Cadaverine + 2-Oxoglutarate <=> 5-Aminopentanal + L-Glutamate (R12214, EC 2.6.1.82). Catalysed by putrescine aminotransferase: ygjG (CUC49_16035).
Step 3: 5-Aminopentanal <=> 5-Aminopentanoate. 5-Aminopentanal + NAD+ + H2O <=> 5-Aminopentanoate + NADH + H+ (R12215, EC 1.2.1.19). Catalysed by aminobutyraldehyde dehydrogenase: patD (CUC49_08200).
Step 4: 5-Aminopentanoate <=> 5-Oxopentanoate. 5-Aminopentanoate + 2-Oxoglutarate <=> 5-Oxopentanoate + L-Glutamate (R02274, EC 2.6.1.48). Catalysed by 4-aminobutyrate aminotransferase / (S)-3-amino-2-methylpropionate transaminase / 5-aminovalerate transaminase: CUC49_13735.
Step 5: 5-Oxopentanoate <=> Glutarate. 5-Oxopentanoate + NAD+ + H2O <=> Glutarate + NADH + H+ (R02401, EC 1.2.1.20). Catalysed by succinate-semialdehyde dehydrogenase / glutarate-semialdehyde dehydrogenase: gabD (CUC49_09465), CUC49_13730.
Step 6: Glutarate + 2-Oxoglutarate <=> (S)-2-Hydroxyglutarate + Succinate. Glutarate + 2-Oxoglutarate + Oxygen <=> (S)-2-Hydroxyglutarate + Succinate + CO2 (R12216, EC 1.14.11.64). Catalysed by glutarate dioxygenase: CUC49_13720.
Step 7: (S)-2-Hydroxyglutarate <=> 2-Oxoglutarate. (S)-2-Hydroxyglutarate + Quinone <=> 2-Oxoglutarate + Hydroquinone (R12217, EC 1.1.5.13). Catalysed by (S)-2-hydroxyglutarate dehydrogenase: CUC49_13725.

Methylcitrate cycle (module M00982, complete in this genome)
Step 1: Oxaloacetate + Propanoyl-CoA <=> 2-Methylcitrate. 2-Methylcitrate + CoA <=> Propanoyl-CoA + Oxaloacetate + H2O (R00931, EC 2.3.3.5). Catalysed by 2-methylcitrate synthase: CUC49_01390.
Step 2: 2-Methylcitrate <=> 2-Methyl-trans-aconitate. Reaction R11263. No gene is listed for this step.
Step 3: 2-Methyl-trans-aconitate <=> (Z)-But-2-ene-1,2,3-tricarboxylate. Reaction R11264. No gene is listed for this step.
* Alternative to steps 2-3: 2-Methylcitrate <=> (Z)-But-2-ene-1,2,3-tricarboxylate. 2-Methylcitrate <=> (Z)-But-2-ene-1,2,3-tricarboxylate + H2O (R04424, EC 4.2.1.79). Catalysed by 2-methylcitrate dehydratase: CUC49_01395.
Step 4: (Z)-But-2-ene-1,2,3-tricarboxylate <=> (2S,3R)-3-Hydroxybutane-1,2,3-tricarboxylate. (2S,3R)-3-Hydroxybutane-1,2,3-tricarboxylate <=> (Z)-But-2-ene-1,2,3-tricarboxylate + H2O (R04425, EC 4.2.1.99). Catalysed by aconitate hydratase 2 / 2-methylisocitrate dehydratase: acnB (CUC49_00605); aconitate hydratase A / 2-methylisocitrate dehydratase: acnA (CUC49_08845).
Step 5: (2S,3R)-3-Hydroxybutane-1,2,3-tricarboxylate <=> Succinate. (2S,3R)-3-Hydroxybutane-1,2,3-tricarboxylate <=> Pyruvate + Succinate (R00409, EC 4.1.3.30). Catalysed by isocitrate/methylisocitrate lyase: CUC49_20725; methylisocitrate lyase: CUC49_01385.
Step 6: Succinate <=> Fumarate. Quinone + Succinate <=> Hydroquinone + Fumarate (R02164, EC 1.3.5.1). Catalysed by succinate dehydrogenase flavoprotein subunit: CUC49_03325; succinate dehydrogenase iron-sulfur subunit: sdhB (CUC49_03330); succinate dehydrogenase cytochrome b subunit: sdhC (CUC49_03315); succinate dehydrogenase membrane anchor subunit: sdhD (CUC49_03320); succinate dehydrogenase flavoprotein subunit: CUC49_21615; succinate dehydrogenase iron-sulfur subunit: CUC49_21610; succinate dehydrogenase subunit C: CUC49_21605; succinate dehydrogenase subunit D: CUC49_21600.
Step 7: Fumarate <=> (S)-Malate. (S)-Malate <=> Fumarate + H2O (R01082, EC 4.2.1.2). Catalysed by fumarate hydratase D: CUC49_06750; fumarate hydratase, class I: CUC49_03375, CUC49_07390, CUC49_21400; fumarate hydratase, class II: fumC (CUC49_07395).
Step 8: (S)-Malate <=> Oxaloacetate. (S)-Malate + NAD+ <=> Oxaloacetate + NADH + H+ (R00342, EC 1.1.1.37). Catalysed by malate dehydrogenase: CUC49_16820. Alternatively: (S)-Malate + Quinone <=> Oxaloacetate + Hydroquinone (R00361, EC 1.1.5.4). Catalysed by malate dehydrogenase (quinone): mqo (CUC49_11615).

Ascorbate degradation, ascorbate => D-xylulose-5P (module M00550, complete in this genome)
Step 1: Ascorbate <=> L-Ascorbate 6-phosphate. Protein N(pi)-phospho-L-histidine + Ascorbate <=> Protein histidine + L-Ascorbate 6-phosphate (R07671, EC 2.7.1.194). Catalysed by ascorbate PTS system EIIA or EIIAB component: CUC49_21805; ascorbate PTS system EIIB component: CUC49_21800; ascorbate PTS system EIIC component: CUC49_21795.
Step 2: L-Ascorbate 6-phosphate <=> 3-Dehydro-L-gulonate 6-phosphate. L-Ascorbate 6-phosphate + H2O <=> 3-Dehydro-L-gulonate 6-phosphate (R07677, EC 3.1.1.-). Catalysed by L-ascorbate 6-phosphate lactonase: CUC49_21790.
Step 3: 3-Dehydro-L-gulonate 6-phosphate <=> L-Xylulose 5-phosphate. 3-Dehydro-L-gulonate 6-phosphate + H+ <=> L-Xylulose 5-phosphate + CO2 (R07125, EC 4.1.1.85). Catalysed by 3-dehydro-L-gulonate-6-phosphate decarboxylase: sgbH (CUC49_18460), ulaD (CUC49_21810).
Step 4: L-Xylulose 5-phosphate <=> L-Ribulose 5-phosphate. L-Ribulose 5-phosphate <=> L-Xylulose 5-phosphate (R03244, EC 5.1.3.22). Catalysed by L-ribulose-5-phosphate 3-epimerase: CUC49_18465, CUC49_21815.
Step 5: L-Ribulose 5-phosphate <=> D-Xylulose 5-phosphate (R05850, EC 5.1.3.4). Catalysed by L-ribulose-5-phosphate 4-epimerase: araD (CUC49_00305), araD (CUC49_18470), araD (CUC49_21820).

Galacturonate degradation, bacteria, galacturonate => pyruvate + glyceraldehyde-3P (module M00631, complete in this genome)
Step 1: D-Galacturonate <=> D-Tagaturonate (R01983, EC 5.3.1.12). Catalysed by glucuronate isomerase: CUC49_16085.
Step 2: D-Tagaturonate <=> D-Altronate. D-Altronate + NAD+ <=> D-Tagaturonate + NADH + H+ (R02555, EC 1.1.1.58). Catalysed by tagaturonate reductase: CUC49_07805, CUC49_22685.
Step 3: D-Altronate <=> 2-Dehydro-3-deoxy-D-gluconate. D-Altronate <=> 2-Dehydro-3-deoxy-D-gluconate + H2O (R01540, EC 4.2.1.7). Catalysed by altronate hydrolase: CUC49_16080.
Step 4: 2-Dehydro-3-deoxy-D-gluconate <=> 2-Dehydro-3-deoxy-6-phospho-D-gluconate. ATP + 2-Dehydro-3-deoxy-D-gluconate <=> ADP + 2-Dehydro-3-deoxy-6-phospho-D-gluconate (R01541, EC 2.7.1.45). Catalysed by 2-dehydro-3-deoxygluconokinase: CUC49_18180, CUC49_18330.
Step 5: 2-Dehydro-3-deoxy-6-phospho-D-gluconate <=> Pyruvate + D-Glyceraldehyde 3-phosphate. 2-Dehydro-3-deoxy-6-phospho-D-gluconate <=> D-Glyceraldehyde 3-phosphate + Pyruvate (R05605, EC 4.1.2.14). Catalysed by 2-dehydro-3-deoxyphosphogluconate aldolase / (4S)-4-hydroxy-2-oxoglutarate aldolase: CUC49_09775; 2-dehydro-3-deoxy-phosphogluconate aldolase: CUC49_18950.

Assimilatory sulfate reduction, sulfate => H2S (module M00176, complete in this genome)
Step 1: Sulfate <=> Adenylyl sulfate. ATP + Sulfate <=> Diphosphate + Adenylyl sulfate (R00529, EC 2.7.7.4). Catalysed by sulfate adenylyltransferase subunit 1: CUC49_14225; sulfate adenylyltransferase subunit 2: CUC49_14230.
Step 2: Adenylyl sulfate <=> 3'-Phosphoadenylyl sulfate. ATP + Adenylyl sulfate <=> ADP + 3'-Phosphoadenylyl sulfate (R00509, EC 2.7.1.25). Catalysed by adenylylsulfate kinase: cysC (CUC49_14220).
Step 3: 3'-Phosphoadenylyl sulfate <=> Sulfite. Thioredoxin + 3'-Phosphoadenylyl sulfate <=> Thioredoxin disulfide + Sulfite + Adenosine 3',5'-bisphosphate (R02021, EC 1.8.4.8). Catalysed by phosphoadenosine phosphosulfate reductase: CUC49_14240.
Step 4: Sulfite <=> Hydrogen sulfide. Hydrogen sulfide + 3 NADP+ + 3 H2O <=> Sulfite + 3 NADPH + 3 H+ (R00858, EC 1.8.1.2). Catalysed by sulfite reductase (NADPH) flavoprotein alpha-component: cysJ (CUC49_14255); sulfite reductase (NADPH) hemoprotein beta-component: CUC49_14250.

Dissimilatory nitrate reduction, nitrate => ammonia (module M00530, complete in this genome)
Step 1: Nitrate => Nitrite. Nitrite + Acceptor + H2O <=> Nitrate + Reduced acceptor (R00798, EC 1.7.99.-). Catalysed by nitrate reductase / nitrite oxidoreductase, alpha subunit: CUC49_08010, CUC49_09105; nitrate reductase / nitrite oxidoreductase, beta subunit: narH (CUC49_08015), narH (CUC49_09100); nitrate reductase gamma subunit: narI (CUC49_08025), narI (CUC49_09090); nitrate reductase (cytochrome): CUC49_11595; nitrate reductase (cytochrome), electron transfer subunit: napB (CUC49_11580). Alternatively: Nitrate + Hydroquinone <=> Nitrite + Quinone + H2O (R09497, EC 1.7.5.1). Catalysed by nitrate reductase / nitrite oxidoreductase, alpha subunit: CUC49_08010, CUC49_09105; nitrate reductase / nitrite oxidoreductase, beta subunit: narH; nitrate reductase gamma subunit: narI. Alternatively: 2 Ferrocytochrome + Nitrate <=> 2 Ferricytochrome + Nitrite + H2O (R03071, EC 1.9.6.1). Catalysed by nitrate reductase (cytochrome): CUC49_11595.
Step 2: Nitrite <=> Ammonia. Ammonia + 3 NAD+ + 2 H2O <=> Nitrite + 3 NADH + 3 H+ (R00787, EC 1.7.1.15). Catalysed by nitrite reductase (NADH) large subunit: CUC49_17435; nitrite reductase (NADH) small subunit: nirD (CUC49_17440). Alternatively: Ammonia + 2 H2O + 6 Ferricytochrome c <=> Nitrite + 6 Ferrocytochrome c + 6 H+ (R05712, EC 1.7.2.2). Catalysed by nitrite reductase (cytochrome c-552): nrfA (CUC49_21090).

Phosphate acetyltransferase-acetate kinase pathway, acetyl-CoA => acetate (module M00579, complete in this genome)
Step 1: Acetyl-CoA <=> Acetyl phosphate. Acetyl-CoA + Orthophosphate <=> CoA + Acetyl phosphate (R00230, EC 2.3.1.8). Catalysed by phosphate acetyltransferase: CUC49_11980.
Step 2: Acetyl phosphate <=> Acetate. ATP + Acetate <=> ADP + Acetyl phosphate (R00315, EC 2.7.2.1). Catalysed by acetate kinase: CUC49_11975.

Reductive pentose phosphate cycle (Calvin cycle) (module M00165, partly present)
Step 1: CO2 + D-Ribulose 1,5-bisphosphate <=> 3-Phospho-D-glycerate. Reaction R00024. No gene is listed for this step.
Step 2: 3-Phospho-D-glycerate <=> 3-Phospho-D-glyceroyl phosphate. ATP + 3-Phospho-D-glycerate <=> ADP + 3-Phospho-D-glyceroyl phosphate (R01512, EC 2.7.2.3). Catalysed by phosphoglycerate kinase: pgk (CUC49_15025).
Step 3: 3-Phospho-D-glyceroyl phosphate <=> D-Glyceraldehyde 3-phosphate. D-Glyceraldehyde 3-phosphate + Orthophosphate + NAD+ <=> 3-Phospho-D-glyceroyl phosphate + NADH + H+ (R01061, EC 1.2.1.12). Catalysed by glyceraldehyde 3-phosphate dehydrogenase (phosphorylating): CUC49_06145, gap (CUC49_08410).
Step 4: D-Glyceraldehyde 3-phosphate <=> Glycerone phosphate (R01015, EC 5.3.1.1). Catalysed by triosephosphate isomerase (TIM): CUC49_20210.
Step 5: D-Glyceraldehyde 3-phosphate + Glycerone phosphate <=> D-Fructose 1,6-bisphosphate. D-Fructose 1,6-bisphosphate <=> Glycerone phosphate + D-Glyceraldehyde 3-phosphate (R01068, EC 4.1.2.13). Catalysed by fructose-bisphosphate aldolase, class II: CUC49_15020, CUC49_18835, CUC49_18840, CUC49_21170; fructose-bisphosphate aldolase, class I: CUC49_11035.
Step 6: D-Fructose 1,6-bisphosphate <=> D-Fructose 6-phosphate. D-Fructose 1,6-bisphosphate + H2O <=> D-Fructose 6-phosphate + Orthophosphate (R00762, EC 3.1.3.11). Catalysed by fructose-1,6-bisphosphatase II: glpX (CUC49_20230); fructose-1,6-bisphosphatase I: CUC49_22005.
Step 7: D-Fructose 6-phosphate + D-Glyceraldehyde 3-phosphate <=> D-Erythrose 4-phosphate + D-Xylulose 5-phosphate. Reaction R01067 (CUC49_02665, CUC49_02670, tkt), as in step 8 of module M00004.
Step 8: D-Erythrose 4-phosphate + Glycerone phosphate <=> Sedoheptulose 1,7-bisphosphate. Sedoheptulose 1,7-bisphosphate <=> Glycerone phosphate + D-Erythrose 4-phosphate (R01829, EC 4.1.2.13). Catalysed by fructose-bisphosphate aldolase, class II: CUC49_15020, CUC49_18835, CUC49_18840, CUC49_21170; fructose-bisphosphate aldolase, class I: CUC49_11035.
Step 9: From the product of step 7: D-Erythrose 4-phosphate + D-Fructose 6-phosphate <=> Sedoheptulose 7-phosphate + D-Glyceraldehyde 3-phosphate. Reaction R08575 (tal), as in step 7 of module M00004.
Step 10: From the product of step 8: Sedoheptulose 1,7-bisphosphate <=> Sedoheptulose 7-phosphate. Reaction R01845. No gene is listed for this step.
Step 11: Sedoheptulose 7-phosphate + D-Glyceraldehyde 3-phosphate <=> D-Ribose 5-phosphate + D-Xylulose 5-phosphate. Reaction R01641 (CUC49_02665, CUC49_02670, tkt), as in step 6 of module M00004.
Step 12: D-Ribose 5-phosphate <=> D-Ribulose 5-phosphate. Reaction R01056 (CUC49_14965), as in step 5 of module M00004.
Step 13: From the product of step 11: D-Xylulose 5-phosphate <=> D-Ribulose 5-phosphate. Reaction R01529 (CUC49_17470), as in step 4 of module M00004.
Step 14: D-Ribulose 5-phosphate <=> D-Ribulose 1,5-bisphosphate. ATP + D-Ribulose 5-phosphate <=> ADP + D-Ribulose 1,5-bisphosphate (R01523, EC 2.7.1.19). Catalysed by phosphoribulokinase: CUC49_17385.

Reductive citrate cycle (Arnon-Buchanan cycle) (module M00173, partly present)
Step 1: Acetyl-CoA <=> Pyruvate. 2 Reduced ferredoxin + Acetyl-CoA + CO2 + 2 H+ <=> 2 Oxidized ferredoxin + Pyruvate + CoA (R01196, EC 1.2.7.1). Catalysed by pyruvate-ferredoxin/flavodoxin oxidoreductase: nifJ (CUC49_08485). Alternatively: Pyruvate + CoA + Oxidized flavodoxin <=> Acetyl-CoA + CO2 + Reduced flavodoxin (R10866, EC 1.2.8.1). Catalysed by pyruvate-ferredoxin/flavodoxin oxidoreductase: nifJ.
Step 2: Pyruvate <=> Phosphoenolpyruvate. ATP + Pyruvate + H2O <=> AMP + Phosphoenolpyruvate + Orthophosphate (R00199, EC 2.7.9.2). Catalysed by pyruvate, water dikinase: CUC49_06555.
Step 3: Phosphoenolpyruvate <=> Oxaloacetate. Orthophosphate + Oxaloacetate <=> H2O + Phosphoenolpyruvate + CO2 (R00345, EC 4.1.1.31). Catalysed by phosphoenolpyruvate carboxylase: CUC49_20400.
Step 4: Oxaloacetate <=> (S)-Malate. Reaction R00342 (CUC49_16820), as in step 8 of module M00982.
Step 5: (S)-Malate <=> Fumarate. Reaction R01082 (CUC49_06750, CUC49_03375, CUC49_07390, CUC49_21400, fumC), as in step 7 of module M00982.
Step 6: Fumarate <=> Succinate. Reaction R02164 (CUC49_03325, sdhB, sdhC, sdhD, CUC49_21615, CUC49_21610, CUC49_21605, CUC49_21600), as in step 6 of module M00982.
Step 7: Succinate <=> Succinyl-CoA. ATP + Succinate + CoA <=> ADP + Orthophosphate + Succinyl-CoA (R00405, EC 6.2.1.5). Catalysed by succinyl-CoA synthetase alpha subunit: CUC49_03350; succinyl-CoA synthetase beta subunit: CUC49_03345.
Step 8: Succinyl-CoA <=> 2-Oxoglutarate. Reaction R01197. No gene is listed for this step.
Step 9: 2-Oxoglutarate <=> Isocitrate. Isocitrate + NADP+ <=> 2-Oxoglutarate + CO2 + NADPH + H+ (R00267, EC 1.1.1.42). Catalysed by isocitrate dehydrogenase: CUC49_05950.
Step 10: Isocitrate <=> cis-Aconitate. Isocitrate <=> cis-Aconitate + H2O (R01900, EC 4.2.1.3). Catalysed by aconitate hydratase 2 / 2-methylisocitrate dehydratase: acnB; aconitate hydratase A / 2-methylisocitrate dehydratase: acnA.
Step 11: cis-Aconitate <=> Citrate. Citrate <=> cis-Aconitate + H2O (R01325, EC 4.2.1.3). Catalysed by aconitate hydratase 2 / 2-methylisocitrate dehydratase: acnB; aconitate hydratase A / 2-methylisocitrate dehydratase: acnA.
Step 12: Citrate <=> (3S)-Citryl-CoA. Reaction R01322. No gene is listed for this step.
Step 13: (3S)-Citryl-CoA <=> Oxaloacetate + Acetyl-CoA. Reaction R00354. No gene is listed for this step.

Methylaspartate cycle (module M00740, partly present)
Step 1: Oxaloacetate + Acetyl-CoA <=> Citrate. Citrate + CoA <=> Acetyl-CoA + H2O + Oxaloacetate (R00351, EC 2.3.3.1, 2.3.3.5). Catalysed by citrate synthase: gltA (CUC49_03305); 2-methylcitrate synthase: CUC49_01390.
Step 2: Citrate <=> cis-Aconitate. Reaction R01325 (acnB, acnA), as in step 11 of module M00173.
Step 3: cis-Aconitate <=> Isocitrate. Reaction R01900 (acnB, acnA), as in step 10 of module M00173.
Step 4: Isocitrate <=> Oxalosuccinate. Isocitrate + NADP+ <=> Oxalosuccinate + NADPH + H+ (R01899, EC 1.1.1.42). Catalysed by isocitrate dehydrogenase: CUC49_05950.
Step 5: Oxalosuccinate <=> 2-Oxoglutarate. Oxalosuccinate <=> 2-Oxoglutarate + CO2 (R00268, EC 1.1.1.42). Catalysed by isocitrate dehydrogenase: CUC49_05950.
Step 6: 2-Oxoglutarate <=> L-Glutamate. L-Glutamate + NADP+ + H2O <=> 2-Oxoglutarate + Ammonia + NADPH + H+ (R00248, EC 1.4.1.13, 1.4.1.3, 1.4.1.4). Catalysed by glutamate dehydrogenase (NAD(P)+): CUC49_09290; glutamate dehydrogenase (NADP+): CUC49_06250; glutamate synthase (NADPH) large chain: CUC49_16715; glutamate synthase (NADPH) small chain: CUC49_16720.
Step 7: L-Glutamate <=> L-threo-3-Methylaspartate. L-threo-3-Methylaspartate <=> L-Glutamate (R00262, EC 5.4.99.1). Catalysed by methylaspartate mutase sigma subunit: CUC49_03415; methylaspartate mutase epsilon subunit: CUC49_03405.
Step 8: L-threo-3-Methylaspartate <=> Mesaconate. L-threo-3-Methylaspartate <=> Mesaconate + Ammonia (R03696, EC 4.3.1.2). Catalysed by methylaspartate ammonia-lyase: CUC49_03400.
Step 9: Mesaconate <=> 2-Methylfumaryl-CoA. Reaction R10904. No gene is listed for this step.
Step 10: 2-Methylfumaryl-CoA <=> L-erythro-3-Methylmalyl-CoA. Reaction R05076. No gene is listed for this step.
Step 11: L-erythro-3-Methylmalyl-CoA <=> Glyoxylate. Reaction R00934. No gene is listed for this step.
Step 12: Glyoxylate + Acetyl-CoA <=> L-Malyl-CoA. Reaction R00473. No gene is listed for this step.
Step 13: L-Malyl-CoA <=> (S)-Malate. Reaction R10612. No gene is listed for this step.
Step 14: (S)-Malate <=> Oxaloacetate. Reaction R00342 (CUC49_16820), as in step 8 of module M00982.

Lysine degradation, bacteria, L-lysine => glutarate => succinate/acetyl-CoA (module M00957, partly present)
Step 1: L-Lysine <=> 5-Aminopentanamide. Reaction R00449. No gene is listed for this step.
Step 2: 5-Aminopentanamide <=> 5-Aminopentanoate. Reaction R02273. No gene is listed for this step.
Step 3: 5-Aminopentanoate <=> 5-Oxopentanoate. Reaction R02274 (CUC49_13735), as in step 4 of module M00956.
Step 4: 5-Oxopentanoate <=> Glutarate. Reaction R02401 (gabD, CUC49_13730), as in step 5 of module M00956.
Step 5: Glutarate + 2-Oxoglutarate <=> (S)-2-Hydroxyglutarate + Succinate. Reaction R12216 (CUC49_13720), as in step 6 of module M00956.
Step 6: (S)-2-Hydroxyglutarate <=> 2-Oxoglutarate. Reaction R12217 (CUC49_13725), as in step 7 of module M00956.
Step 7: From the product of step 4: Glutarate <=> Glutaryl-CoA. Reaction R13035. No gene is listed for this step.
Step 8: Glutaryl-CoA <=> Crotonoyl-CoA. Reaction R02488. No gene is listed for this step.
Step 9: Crotonoyl-CoA <=> (S)-3-Hydroxybutanoyl-CoA. (S)-3-Hydroxybutanoyl-CoA <=> Crotonoyl-CoA + H2O (R03026, EC 4.2.1.17). Catalysed by 3-hydroxyacyl-CoA dehydrogenase / enoyl-CoA hydratase / 3-hydroxybutyryl-CoA epimerase: fadJ (CUC49_12185); 3-hydroxyacyl-CoA dehydrogenase / enoyl-CoA hydratase / 3-hydroxybutyryl-CoA epimerase / enoyl-CoA isomerase: fadB (CUC49_19810).
Step 10: (S)-3-Hydroxybutanoyl-CoA <=> Acetoacetyl-CoA. (S)-3-Hydroxybutanoyl-CoA + NAD+ <=> Acetoacetyl-CoA + NADH + H+ (R01975, EC 1.1.1.35). Catalysed by 3-hydroxyacyl-CoA dehydrogenase / enoyl-CoA hydratase / 3-hydroxybutyryl-CoA epimerase: fadJ; 3-hydroxyacyl-CoA dehydrogenase / enoyl-CoA hydratase / 3-hydroxybutyryl-CoA epimerase / enoyl-CoA isomerase: fadB.
Step 11: Acetoacetyl-CoA <=> Acetyl-CoA. 2 Acetyl-CoA <=> CoA + Acetoacetyl-CoA (R00238, EC 2.3.1.16, 2.3.1.9). Catalysed by acetyl-CoA C-acetyltransferase: CUC49_07915, CUC49_11700, CUC49_14695; acetyl-CoA acyltransferase: fadI (CUC49_12190), fadA (CUC49_19805).

Further reactions
* Acetyl-CoA <=> Malonyl-CoA. ATP + Acetyl-CoA + HCO3- <=> ADP + Orthophosphate + Malonyl-CoA (R00742, EC 6.4.1.2). Catalysed by acetyl-CoA carboxylase, biotin carboxylase subunit: accC (CUC49_16950); acetyl-CoA carboxylase carboxyl transferase subunit alpha: CUC49_00920; acetyl-CoA carboxylase carboxyl transferase subunit beta: CUC49_12080; acetyl-CoA carboxylase biotin carboxyl carrier protein: accB (CUC49_16945).
* 3-Hydroxypropionyl-CoA <=> Propenoyl-CoA. 3-Hydroxypropionyl-CoA <=> Propenoyl-CoA + H2O (R03045, EC 4.2.1.17). Catalysed by 3-hydroxyacyl-CoA dehydrogenase / enoyl-CoA hydratase / 3-hydroxybutyryl-CoA epimerase: fadJ; 3-hydroxyacyl-CoA dehydrogenase / enoyl-CoA hydratase / 3-hydroxybutyryl-CoA epimerase / enoyl-CoA isomerase: fadB.
* Propenoyl-CoA <=> Propanoyl-CoA. Propanoyl-CoA + NADP+ <=> Propenoyl-CoA + NADPH + H+ (R00919, EC 1.3.1.-). Catalysed by acrylyl-CoA reductase (NADPH): CUC49_16925.
* (R)-Methylmalonyl-CoA <=> Succinyl-CoA (R00833, EC 5.4.99.2). Catalysed by methylmalonyl-CoA mutase: CUC49_14980.
* 2-Hydroxymuconate <=> gamma-Oxalocrotonate (R03966, EC 5.3.2.6). Catalysed by 4-oxalocrotonate tautomerase: CUC49_05580, CUC49_08045.
* 2-Hydroxy-5-methyl-cis,cis-muconate <=> 2-Oxo-5-methyl-cis-muconate (R05389, EC 5.3.2.6). Catalysed by 4-oxalocrotonate tautomerase: CUC49_05580, CUC49_08045.
* L-Lysine <=> D-Lysine (R00460, EC 5.1.1.10). Catalysed by amino-acid racemase: CUC49_14665; amino-acid racemase: CUC49_08305.
* 2-Oxoadipate <=> (R)-2-Hydroxyglutarate. 2-Oxoadipate + Oxygen <=> (R)-2-Hydroxyglutarate + CO2 (R13011, EC 1.13.11.93). Catalysed by 2-oxoadipate dioxygenase/decarboxylase: CUC49_08325.
* (R)-2-Hydroxyglutarate <=> 2-Oxoglutarate (R13036, EC 1.1.-.-). Catalysed by (R)-2-hydroxyglutarate dehydrogenase: CUC49_06635.
* Glycine <=> L-Serine. 5,10-Methylenetetrahydrofolate + Glycine + H2O <=> Tetrahydrofolate + L-Serine (R00945, EC 2.1.2.1). Catalysed by glycine hydroxymethyltransferase: CUC49_13160.
* Hydroxypyruvate <=> D-Glycerate. D-Glycerate + NAD+ <=> Hydroxypyruvate + NADH + H+ (R01388, EC 1.1.1.81). Catalysed by glyoxylate/hydroxypyruvate/2-ketogluconate reductase: CUC49_18340; glyoxylate/hydroxypyruvate reductase: CUC49_11020.
* D-Glycerate <=> 2-Phospho-D-glycerate. D-Glycerate + ATP <=> 2-Phospho-D-glycerate + ADP (R08572, EC 2.7.1.165). Catalysed by glycerate 2-kinase: CUC49_14355, CUC49_16240.
* 2-Phospho-D-glycerate <=> Phosphoenolpyruvate. 2-Phospho-D-glycerate <=> Phosphoenolpyruvate + H2O (R00658, EC 4.2.1.11). Catalysed by enolase 1/2/3: CUC49_14325.
* 5-Carboxy-2-pentenoyl-CoA <=> (3S)-3-Hydroxyadipyl-CoA. 5-Carboxy-2-pentenoyl-CoA + H2O <=> (3S)-3-Hydroxyadipyl-CoA (R06942, EC 4.2.1.17). Catalysed by 3-hydroxyacyl-CoA dehydrogenase / enoyl-CoA hydratase / 3-hydroxybutyryl-CoA epimerase: fadJ; 3-hydroxyacyl-CoA dehydrogenase / enoyl-CoA hydratase / 3-hydroxybutyryl-CoA epimerase / enoyl-CoA isomerase: fadB.
* (3S)-3-Hydroxyadipyl-CoA <=> 3-Oxoadipyl-CoA. (3S)-3-Hydroxyadipyl-CoA + NAD+ <=> 3-Oxoadipyl-CoA + NADH + H+ (R06941, EC 1.1.1.157, 1.1.1.35). Catalysed by 3-hydroxybutyryl-CoA dehydrogenase: CUC49_07920; 3-hydroxyacyl-CoA dehydrogenase / enoyl-CoA hydratase / 3-hydroxybutyryl-CoA epimerase: fadJ; 3-hydroxyacyl-CoA dehydrogenase / enoyl-CoA hydratase / 3-hydroxybutyryl-CoA epimerase / enoyl-CoA isomerase: fadB.
* 3-Oxoadipyl-CoA <=> Succinyl-CoA. Succinyl-CoA + Acetyl-CoA <=> CoA + 3-Oxoadipyl-CoA (R00829, EC 2.3.1.16). Catalysed by acetyl-CoA acyltransferase: fadI, fadA.
* Acetate <=> Acetyl-CoA. ATP + Acetate + CoA <=> AMP + Diphosphate + Acetyl-CoA (R00235, EC 6.2.1.1). Catalysed by acetyl-CoA synthetase: acs (CUC49_21085).
* CO2 <=> Formate. CO2 + Hydrogen <=> Formate (R12754, EC 1.17.98.5). Catalysed by formate dehydrogenase (hydrogenase) / hydrogen-dependent carbon dioxide reductase: CUC49_06030, CUC49_21130.
* 10-Formyltetrahydrofolate <=> 5,10-Methenyltetrahydrofolate. 5,10-Methenyltetrahydrofolate + H2O <=> 10-Formyltetrahydrofolate + H+ (R01655, EC 3.5.4.9). Catalysed by methylenetetrahydrofolate dehydrogenase (NADP+) / methenyltetrahydrofolate cyclohydrolase: CUC49_02400.
* 5,10-Methenyltetrahydrofolate <=> 5,10-Methylenetetrahydrofolate. 5,10-Methylenetetrahydrofolate + NADP+ <=> 5,10-Methenyltetrahydrofolate + NADPH (R01220, EC 1.5.1.5). Catalysed by methylenetetrahydrofolate dehydrogenase (NADP+) / methenyltetrahydrofolate cyclohydrolase: CUC49_02400.
* 5,10-Methylenetetrahydrofolate <=> 5-Methyltetrahydrofolate. 5-Methyltetrahydrofolate + NAD+ <=> 5,10-Methylenetetrahydrofolate + NADH + H+ (R07168, EC 1.5.1.54). Catalysed by methylenetetrahydrofolate reductase (NADH): metF (CUC49_20370).
* (2R)-3-Sulfolactate <=> 3-Sulfopyruvate. (2R)-3-Sulfolactate + NAD+ <=> 3-Sulfopyruvate + NADH + H+ (R07136, EC 1.1.1.37). Catalysed by malate dehydrogenase: CUC49_16820.
* L-Aspartate <=> 4-Phospho-L-aspartate. ATP + L-Aspartate <=> ADP + 4-Phospho-L-aspartate (R00480, EC 2.7.2.4). Catalysed by aspartate kinase: CUC49_20850; bifunctional aspartokinase / homoserine dehydrogenase 1: CUC49_00010; bifunctional aspartokinase / homoserine dehydrogenase 2: metL (CUC49_20340).
* 4-Phospho-L-aspartate <=> L-Aspartate 4-semialdehyde. L-Aspartate 4-semialdehyde + Orthophosphate + NADP+ <=> 4-Phospho-L-aspartate + NADPH + H+ (R02291, EC 1.2.1.11). Catalysed by aspartate-semialdehyde dehydrogenase: asd (CUC49_17675).
* D-Fructose 6-phosphate <=> D-Fructose 1,6-bisphosphate. ATP + D-Fructose 6-phosphate <=> ADP + D-Fructose 1,6-bisphosphate (R00756, EC 2.7.1.11). Catalysed by 6-phosphofructokinase 1: pfkA (CUC49_20185); 6-phosphofructokinase 2: CUC49_06430.
* 6-Phospho-D-gluconate <=> 2-Dehydro-3-deoxy-6-phospho-D-gluconate. 6-Phospho-D-gluconate <=> 2-Dehydro-3-deoxy-6-phospho-D-gluconate + H2O (R02036, EC 4.2.1.12). Catalysed by phosphogluconate dehydratase: edd (CUC49_09780).
* Oxaloacetate <=> Phosphoenolpyruvate. ATP + Oxaloacetate <=> ADP + Phosphoenolpyruvate + CO2 (R00341, EC 4.1.1.49). Catalysed by phosphoenolpyruvate carboxykinase (ATP): pckA (CUC49_17555).
* (S)-Malate <=> Pyruvate + CO2. (S)-Malate + NADP+ <=> Pyruvate + CO2 + NADPH + H+ (R00216, EC 1.1.1.40). Catalysed by malate dehydrogenase (oxaloacetate-decarboxylating)(NADP+): CUC49_12630.
* Acetaldehyde <=> Acetate. Acetaldehyde + NADP+ + H2O <=> Acetate + NADPH + H+ (R00711, EC 1.2.1.-). Catalysed by aldehyde dehydrogenase: CUC49_18510.
* Ethylene glycol <=> Glycolaldehyde. Ethylene glycol + NAD+ <=> Glycolaldehyde + NADH + H+ (R01781, EC 1.1.1.77). Catalysed by lactaldehyde reductase: CUC49_14420.
* Glycolaldehyde <=> Glycolate. Glycolaldehyde + NAD+ + H2O <=> Glycolate + NADH + H+ (R01333, EC 1.2.1.21). Catalysed by lactaldehyde dehydrogenase / glycolaldehyde dehydrogenase: CUC49_08420.
* Glycolate <=> Glyoxylate. Glycolate + NADP+ <=> Glyoxylate + NADPH + H+ (R00465, EC 1.1.1.79). Catalysed by glyoxylate/hydroxypyruvate/2-ketogluconate reductase: CUC49_18340; glyoxylate/hydroxypyruvate reductase: CUC49_11020.
* Succinate + 2-Hydroxy-2,4-pentadienoate <=> 2-Hydroxy-6-oxonona-2,4-diene-1,9-dioate. 2-Hydroxy-2,4-pentadienoate + Succinate <=> 2-Hydroxy-6-oxonona-2,4-diene-1,9-dioate + H2O (R02603, EC 3.7.1.14). Catalysed by 2-hydroxy-6-oxonona-2,4-dienedioate hydrolase: CUC49_01480.
* (S)-Malate <=> Glyoxylate. (S)-Malate + CoA <=> Acetyl-CoA + H2O + Glyoxylate (R00472, EC 2.3.3.9). Catalysed by malate synthase: CUC49_20720.
* Pyruvate <=> Phosphoenolpyruvate. ATP + Pyruvate <=> ADP + Phosphoenolpyruvate (R00200, EC 2.7.1.40). Catalysed by pyruvate kinase: CUC49_06700, pyk (CUC49_09800).
